Alanine, aspartate and glutamate metabolism in an organism or community that the file does not name
Subsystem of S5_minglc_871_04-11-2021 (andreas-wagner-uzh/community-assembly-2022), a genome-scale metabolic model of an organism or community that the file does not name. It holds 7 reactions.
The model file names no subsystems; reactions are grouped by the subsystem or pathway that their identifiers have in BiGG, VMH, KEGG or MetaCyc, so a group may be only a fragment of its pathway.

- H2O + L-Glutamine -> NH3 + L-Glutamate in the cytosol. L-Glutamine amidohydrolase, no gene assigned.
- 2 H2O + NADP + 1pyr5c -> NADPH + L-Glutamate + H+ in the cytosol. L-1-Pyrroline-5-carboxylate:NAD+ oxidoreductase, no gene assigned.
- L-Aspartate -> CO2 + L-Alanine in the cytosol. L-Aspartate 4-carboxy-lyase, no gene assigned.
- Oxaloacetate + L-Alanine <-> Pyruvate + L-Aspartate in the cytosol. L-Alanine:2-oxo-acid aminotransferase, no gene assigned.
- NADH + NH3 + Pyruvate + H+ -> H2O + NAD + L-Alanine in the cytosol. L-Alanine:NAD+ oxidoreductase (deaminating), no gene assigned.
- H2O + O2 + L-Aspartate -> NH3 + H2O2 + Oxaloacetate in the cytosol. L-Aspartic acid:oxygen oxidoreductase (deaminating), no gene assigned.
- ATP + NH3 + L-Aspartate -> PPi + AMP + L-Asparagine in the cytosol. L-Aspartate:ammonia ligase (AMP-forming), no gene assigned.